EMBL GEMs Bacteroides pectinophilus ATCC 43243: Exchange and demand reactions
Organism: Bacteroides pectinophilus ATCC 43243
119 reactions.

Boundary reactions, extracellular space, both ways: (R)-Propane-1,2-diol; (S)-Propane-1,2-diol; H2O; H+; 2-Phosphoglycolate; L-Leucine; 4-Aminobenzoate; Chloride; L-alanine-D-glutamate-meso-2,6-diaminoheptanedioate-D-alanine; 5-Dehydro-D-gluconate; 5-Methylthio-D-ribose; Acetaldehyde; Acetate; Phosphate; Riboflavin; Adenosine; Ammonium; Adenine; L-Malate; D-Alanyl-D-alanine; D-Alanine; L-Threonine; L-Arginine; Cys-Gly; N-Acetyl-D-glucosamine(anhydrous)N-Acetylmuramic acid; D Arabinose; Fe3+; L-Lysine; L-Aspartate; Potassium; L-Proline; Beta-Alanine; Methanol; Butyrate (n-C4:0); Benzoate; Calcium; 1,5-Diaminopentane; Citrate; Magnesium; Mn2+; Co2+; Zinc; Succinate; Formate; CO2; Coenzyme A; Cu2+; O2; L-Glutamate; Cytidine; Dihydroxyacetone; D-Galacturonate; Ethanol; H2; Fe2+; Enterochelin; Fe-enterobactin; Folate; D-Fructose; D-Fructuronate; Fumarate; D-Galactose; Galactitol; D-Gluconate; D-Glucuronate; D-Glutamate; Glycolate; Glycogen; Glycerol; Guanine; Hydrogen sulfide; L-Histidine; Hypoxanthine; Taurine; Indole 3 acetaldehyde; L-Isoleucine; L-Lactate; Maltotetraose; D-Mannose 1-phosphate; Two linked disacharide pentapeptide murein units (uncrosslinked, middle of chain); Two disacharide linked murein units, pentapeptide crosslinked tetrapeptide (A2pm->D-ala) (middle of chain); Two disacharide linked murein units, pentapeptide corsslinked tripeptide (A2pm->A2pm) (middle of chain); Three linked disacharide pentapeptide murein units (uncrosslinked, middle of chain); Three disacharide linked murein units (pentapeptide crosslinked tetrapeptide (A2pm->D-ala) tetrapeptide corsslinked tetrapeptide (A2pm->D-ala)) (middle of chain); Two disacharide linked murein units, tetrapeptide corsslinked tetrapeptide (A2pm->D-ala) (middle of chain); Three disacharide linked murein units (tetrapeptide crosslinked tetrapeptide (A2pm->D-ala) & tetrapeptide corsslinked tetrapeptide (A2pm->D-ala)) (middle of chain); Two linked disacharide pentapeptide and tetrapeptide murein units (uncrosslinked, middle of chain); Two linked disacharide tetrapeptide murein units (uncrosslinked, middle of chain); Two linked disacharide tetrapeptide and tripeptide murein units (uncrosslinked, middle of chain); Two linked disacharide pentapeptide and tripeptide murein units (uncrosslinked, middle of chain); Melibiose; Undecaprenyl-diphospho-N-acetylmuramoyl-(N-acetylglucosamine)-L-ala-D-glu-meso-2,6-diaminopimeloyl-D-ala-D-ala; Undecaprenyl diphosphate; Nitrite; N Ribosylnicotinamide C11H15N2O5; Nitrate; Undecaprenyl diphosphate galactose-rhamnose-mannose-abequose-acetyl; L Ornithine; Propionate (n-C3:0); Putrescine; Pyruvate; Sulfate; L-Valine; Ribitol; Spermidine; Salmochelin-S4-Fe-III; Salmochelin-S4; D-Sorbitol; Sulfur; L-tartrate; Toluene; Thiosulfate; Tetradecenoate (n-C14:1); Undecaprenyl phosphate; Xanthine; D-Xylose.

Boundary reactions, cytosol, leaves the system: 4-Hydroxy-benzyl alcohol; 5'-deoxyribose; Aminoacetaldehyde.